Gut microbiome atlas model msp_0838: Reactions with no subsystem (part 1 of 2)
Organism: Candidatus Gastranaerophilales sp2 (metagenomic species pangenome msp_0838)
386 reactions.

reaction | equation | compartment | EC | gene rule | PMID
NADH:hydrogen-peroxide oxidoreductase | NADH + H2O2 + H+ → 2 H2O + NAD | cytosol | 1.11.1.1 | - | -
CoA:NAD+ oxidoreductase | NADH + H+ + CoA-disulfide → NAD + 2 CoA | cytosol | 1.8.1.14 | - | -
Triphosphate phosphohydrolase | Phosphate + PPi → H2O + Triphosphate | cytosol | 3.6.1.25, 3.6.1.1 | - | -
adenylate kinase (Inorganic triphosphate) | AMP + H+ + Triphosphate ⇌ ADP + PPi | cytosol | 2.7.4.3 | - | -
Adenosine 3',5'-bisphosphate 3'(2')-phosphohydrolase | H2O + Adenosine 3-5-bisphosphate → Phosphate + AMP + H+ | cytosol | 3.1.3.7 | - | -
Acetyl-CoA:glycine C-acetyltransferase | CoA + 2-Amino-acetoacetate → Acetyl-CoA + Glycine | cytosol | 2.3.1.29 | - | -
Acetyl-CoA:maltose O-acetyltransferase | Acetyl-CoA + Maltose → CoA + Acetyl-maltose | cytosol | 2.3.1.79 | - | -
Acetyl-CoA:chloramphenicol O3-acetyltransferase | Acetyl-CoA + Chloramphenicol → CoA + Chloramphenicol 3-acetate | cytosol | 2.3.1.28 | - | -
KAS8 | 14 NADPH + Acetyl-CoA + 20 H+ + 7 Malonyl-CoA → 6 H2O + 14 NADP + 8 CoA + 7 CO2 + Palmitate | cytosol | 2.3.1.41 | - | -
b-ketoacyl synthetase (n-C14:0) | 12 NADPH + Acetyl-CoA + 17 H+ + 6 Malonyl-CoA → 5 H2O + 12 NADP + 7 CoA + 6 CO2 + Myristic acid | cytosol | 2.3.1.41 | - | -
Acetyl-CoA:carbon-dioxide ligase (ADP-forming) | Acetyl-CoA + Carboxybiotin-carboxyl-carrier protein → Malonyl-CoA + Holo-[carboxylase] | cytosol | 6.4.1.2 | - | -
KAS1 | 10 NADPH + 14 H+ + 5 Malonyl-CoA + Isobutyryl-CoA → 4 H2O + 10 NADP + 6 CoA + 5 CO2 + fa1 | cytosol | 2.3.1.41 | - | -
FACOAL140(ISO) | ATP + CoA + H+ + fa1 → PPi + AMP + fa1coa | cytosol | 6.2.1.3 | - | -
G3POA_BS | Glycerol-3-phosphate + 0.1 Palmitoyl-CoA + 0.03 strcoa + 0.03 Myristoyl-CoA + 0.07 fa11coa + 0.17 fa12coa + 0.01 fa1coa + 0.2 fa3coa + 0.34 fa4coa + 0.05 fa6coa ⇌ CoA + 0.01 1ag3p_BS | cytosol | 2.3.1.15 | - | -
glycerol-3-phosphate O-acyltransferase | Glycerol-3-phosphate + 0.1 Palmitoyl-CoA + 0.03 strcoa + 0.03 Myristoyl-CoA + 0.07 Iso-C17:0 CoA + 0.17 Anteiso-C17:0 CoA + 0.01 Iso-C14:0 CoA + 0.2 Iso-C15:0 CoA + 0.34 Anteiso-C15:0 CoA + 0.05 Iso-C16:0 CoA ⇌ CoA + 0.01 1ag3p_BS | cytosol | 2.3.1.15 | - | -
isotetradecanoyl-glycerol-3-phosphate O-acyltransferase | Glycerol-3-phosphate + fa1coa → CoA + 1-isotetradecanoyl-sn-glycerol 3-phosphate | cytosol | 2.3.1.15 | - | -
isotetradecanoyl-1-acylglycerol-3-phosphate O-acyltransferase | fa1coa + 1-isotetradecanoyl-sn-glycerol 3-phosphate → CoA + 1,2-diisotetradecanoyl-sn-glycerol 3-phosphate | cytosol | 2.3.1.51 | - | -
isotetradecanoyl-phosphatidate cytidylyltransferase | CTP + 1,2-diisotetradecanoyl-sn-glycerol 3-phosphate ⇌ PPi + CDP-1,2-diisotetradecanoylglycerol | cytosol | 2.7.7.41 | - | -
isotetradecanoyl-CDPdiacylglycerol:sn-glycerol-3-phosphate 3-phosphatidyltransferase | Glycerol-3-phosphate + CDP-1,2-diisotetradecanoylglycerol → CMP + Diisotetradecanoylphosphatidylglycerophosphate | cytosol | 2.7.8.5 | - | -
fatty-acid--CoA ligase (Iso-C14:0) | ATP + CoA + H+ + fa1 → PPi + AMP + Iso-C14:0 CoA | cytosol | 6.2.1.3 | - | -
KAS11 | 12 NADPH + 17 H+ + 6 Malonyl-CoA + Isovaleryl-CoA → 5 H2O + 12 NADP + 7 CoA + 6 CO2 + fa11 | cytosol | 2.3.1.41 | - | -
FACOAL170(ISO) | ATP + CoA + H+ + fa11 → PPi + AMP + fa11coa | cytosol | 6.2.1.3 | - | -
isoheptadecanoyl-glycerol-3-phosphate O-acyltransferase | Glycerol-3-phosphate + fa11coa → CoA + 1-isoheptadecanoyl-sn-glycerol 3-phosphate | cytosol | 2.3.1.15 | - | -
isoheptadecanoyl-1-acylglycerol-3-phosphate O-acyltransferase | fa11coa + 1-isoheptadecanoyl-sn-glycerol 3-phosphate → CoA + 1,2-diisoheptadecanoyl-sn-glycerol 3-phosphate | cytosol | 2.3.1.51 | - | -
isoheptadecanoyl-phosphatidate cytidylyltransferase | CTP + 1,2-diisoheptadecanoyl-sn-glycerol 3-phosphate ⇌ PPi + CDP-1,2-diisoheptadecanoylglycerol | cytosol | 2.7.7.41 | - | -
isoheptadecanoyl-CDPdiacylglycerol:sn-glycerol-3-phosphate 3-phosphatidyltransferase | Glycerol-3-phosphate + CDP-1,2-diisoheptadecanoylglycerol → CMP + Diisoheptadecanoylphosphatidylglycerophosphate | cytosol | 2.7.8.5 | - | -
fatty-acid--CoA ligase (Iso-C17:0) | ATP + CoA + H+ + fa11 → PPi + AMP + Iso-C17:0 CoA | cytosol | 6.2.1.3 | - | -
KAS12 | 12 NADPH + 17 H+ + 6 Malonyl-CoA + 2-Methylbutyryl-CoA → 5 H2O + 12 NADP + 7 CoA + 6 CO2 + fa12 | cytosol | 2.3.1.41 | - | -
FACOAL170(anteiso) | ATP + CoA + H+ + fa12 → PPi + AMP + fa12coa | cytosol | 6.2.1.3 | - | -
anteisoheptadecanoyl-glycerol-3-phosphate O-acyltransferase | Glycerol-3-phosphate + fa12coa → CoA + 1-anteisoheptadecanoyl-sn-glycerol 3-phosphate | cytosol | 2.3.1.15 | - | -
anteisoheptadecanoyl-1-acylglycerol-3-phosphate O-acyltransferase | fa12coa + 1-anteisoheptadecanoyl-sn-glycerol 3-phosphate → CoA + 1,2-dianteisoheptadecanoyl-sn-glycerol 3-phosphate | cytosol | 2.3.1.51 | - | -
anteisoheptadecanoyl-phosphatidate cytidylyltransferase | CTP + 1,2-dianteisoheptadecanoyl-sn-glycerol 3-phosphate ⇌ PPi + CDP-1,2-dianteisoheptadecanoylglycerol | cytosol | 2.7.7.41 | - | -
anteisoheptadecanoyl-CDPdiacylglycerol:sn-glycerol-3-phosphate 3-phosphatidyltransferase | Glycerol-3-phosphate + CDP-1,2-dianteisoheptadecanoylglycerol → CMP + Dianteisoheptadecanoylphosphatidylglycerophosphate | cytosol | 2.7.8.5 | - | -
fatty-acid--CoA ligase (anteiso-C17:0) | ATP + CoA + H+ + fa12 → PPi + AMP + Anteiso-C17:0 CoA | cytosol | 6.2.1.3 | - | -
KAS3 | 10 NADPH + 14 H+ + 5 Malonyl-CoA + Isovaleryl-CoA → 4 H2O + 10 NADP + 6 CoA + 5 CO2 + fa3 | cytosol | 2.3.1.41 | - | -
FACOAL150(ISO) | ATP + CoA + H+ + fa3 → PPi + AMP + fa3coa | cytosol | 6.2.1.3 | - | -
isopentadecanoyl-glycerol-3-phosphate O-acyltransferase | Glycerol-3-phosphate + fa3coa → CoA + 1-isopentadecanoyl-sn-glycerol 3-phosphate | cytosol | 2.3.1.15 | - | -
isopentadecanoyl-1-acylglycerol-3-phosphate O-acyltransferase | fa3coa + 1-isopentadecanoyl-sn-glycerol 3-phosphate → CoA + 1,2-diisopentadecanoyl-sn-glycerol 3-phosphate | cytosol | 2.3.1.51 | - | -
isopentadecanoyl-phosphatidate cytidylyltransferase | CTP + 1,2-diisopentadecanoyl-sn-glycerol 3-phosphate ⇌ PPi + CDP-1,2-diisopentadecanoylglycerol | cytosol | 2.7.7.41 | - | -
isopentadecanoyl-CDPdiacylglycerol:sn-glycerol-3-phosphate 3-phosphatidyltransferase | Glycerol-3-phosphate + CDP-1,2-diisopentadecanoylglycerol → CMP + Diisopentadecanoylphosphatidylglycerophosphate | cytosol | 2.7.8.5 | - | -
fatty-acid--CoA ligase (Iso-C15:0) | ATP + CoA + H+ + fa3 → PPi + AMP + Iso-C15:0 CoA | cytosol | 6.2.1.3 | - | -
KAS4 | 10 NADPH + 14 H+ + 5 Malonyl-CoA + 2-Methylbutyryl-CoA → 4 H2O + 10 NADP + 6 CoA + 5 CO2 + fa4 | cytosol | 2.3.1.41 | - | -
FACOAL150(anteiso) | ATP + CoA + H+ + fa4 → PPi + AMP + fa4coa | cytosol | 6.2.1.3 | - | -
anteisopentadecanoyl-glycerol-3-phosphate O-acyltransferase | Glycerol-3-phosphate + fa4coa → CoA + 1-anteisopentadecanoyl-sn-glycerol 3-phosphate | cytosol | 2.3.1.15 | - | -
anteisopentadecanoyl-1-acylglycerol-3-phosphate O-acyltransferase | fa4coa + 1-anteisopentadecanoyl-sn-glycerol 3-phosphate → CoA + 1,2-dianteisopentadecanoyl-sn-glycerol 3-phosphate | cytosol | 2.3.1.51 | - | -
anteisopentadecanoyl-phosphatidate cytidylyltransferase | CTP + 1,2-dianteisopentadecanoyl-sn-glycerol 3-phosphate ⇌ PPi + CDP-1,2-dianteisopentadecanoylglycerol | cytosol | 2.7.7.41 | - | -
anteisopentadecanoyl-CDPdiacylglycerol:sn-glycerol-3-phosphate 3-phosphatidyltransferase | Glycerol-3-phosphate + CDP-1,2-dianteisopentadecanoylglycerol → CMP + Dianteisopentadecanoylphosphatidylglycerophosphate | cytosol | 2.7.8.5 | - | -
fatty-acid--CoA ligase (anteiso-C15:0) | ATP + CoA + H+ + fa4 → PPi + AMP + Anteiso-C15:0 CoA | cytosol | 6.2.1.3 | - | -
KAS6 | 12 NADPH + 17 H+ + 6 Malonyl-CoA + Isobutyryl-CoA → 5 H2O + 12 NADP + 7 CoA + 6 CO2 + fa6 | cytosol | 2.3.1.41 | - | -
FACOAL160(ISO) | ATP + CoA + H+ + fa6 → PPi + AMP + fa6coa | cytosol | 6.2.1.3 | - | -
isohexadecanoyl-glycerol-3-phosphate O-acyltransferase | Glycerol-3-phosphate + fa6coa → CoA + 1-isohexadecanoyl-sn-glycerol 3-phosphate | cytosol | 2.3.1.15 | - | -
isohexadecanoyl-1-acylglycerol-3-phosphate O-acyltransferase | fa6coa + 1-isohexadecanoyl-sn-glycerol 3-phosphate → CoA + 1,2-diisohexadecanoyl-sn-glycerol 3-phosphate | cytosol | 2.3.1.51 | - | -
isohexadecanoyl-phosphatidate cytidylyltransferase | CTP + 1,2-diisohexadecanoyl-sn-glycerol 3-phosphate ⇌ PPi + CDP-1,2-diisohexadecanoylglycerol | cytosol | 2.7.7.41 | - | -
isohexadecanoyl-CDPdiacylglycerol:sn-glycerol-3-phosphate 3-phosphatidyltransferase | Glycerol-3-phosphate + CDP-1,2-diisohexadecanoylglycerol → CMP + Diisohexadecanoylphosphatidylglycerophosphate | cytosol | 2.7.8.5 | - | -
fatty-acid--CoA ligase (Iso-C16:0) | ATP + CoA + H+ + fa6 → PPi + AMP + Iso-C16:0 CoA | cytosol | 6.2.1.3 | - | -
b-ketoacyl synthetase (Anteiso-C17:1) | 11 NADPH + 16 H+ + 6 Malonyl-CoA + 2-Methylbutyryl-CoA ⇌ 5 H2O + 11 NADP + 7 CoA + 6 CO2 + Fatty acid (Anteiso-C17:1) | cytosol | 2.3.1.41 | - | -
fatty-acid--CoA ligase (anteiso-C17:1) | ATP + CoA + Fatty acid (Anteiso-C17:1) → PPi + AMP + Anteiso-C17:1 CoA | cytosol | 6.2.1.3 | - | -
b-ketoacyl synthetase (n-C18:0) | 16 NADPH + Acetyl-CoA + 23 H+ + 8 Malonyl-CoA → 7 H2O + 16 NADP + 9 CoA + 8 CO2 + ocdca | cytosol | 2.3.1.41 | - | -
fatty-acid-CoA ligase (octadecanoate transport via vectoral Co-A coupling) | ATP + CoA + H+ + ocdca → PPi + AMP + strcoa | cytosol | 6.2.1.3 | - | -
stearoyl-1-acylglycerol-3-phosphate O-acyltransferase | strcoa + 1-octadecanoyl-sn-glycerol 3-phosphate → CoA + 1,2-dioctadecanoyl-sn-glycerol 3-phosphate | cytosol | 2.3.1.51 | - | -
CDP-diacylglycerol synthetase (n-C18:0) | CTP + 1,2-dioctadecanoyl-sn-glycerol 3-phosphate ⇌ PPi + CDP-1,2-dioctadecanoylglycerol | cytosol | 2.7.7.41 | - | -
Phosphatidylglycerol synthase (n-C18:0) | Glycerol-3-phosphate + CDP-1,2-dioctadecanoylglycerol ⇌ CMP + Phosphatidylglycerophosphate dioctadecanoyl | cytosol | 2.7.8.5 | - | -
b-ketoacyl synthetase (n-C18:1) | 15 NADPH + Acetyl-CoA + 22 H+ + 8 Malonyl-CoA → 7 H2O + 15 NADP + 9 CoA + 8 CO2 + octadecenoate | cytosol | 2.3.1.41 | - | -
fatty-acid-CoA ligase (octadecenoate transport via vectoral Co-A coupling) | ATP + CoA + H+ + octadecenoate → PPi + AMP + Octadecenoyl-CoA | cytosol | 6.2.1.3 | - | -
b-ketoacyl synthetase (Iso-C16:1) | 11 NADPH + 16 H+ + 6 Malonyl-CoA + Isobutyryl-CoA ⇌ 5 H2O + 11 NADP + 7 CoA + 6 CO2 + Fatty acid (Iso-C16:1) | cytosol | 2.3.1.41 | - | -
fatty-acid--CoA ligase (Iso-C16:1) | ATP + CoA + Fatty acid (Iso-C16:1) → PPi + AMP + Iso-C16:1 CoA | cytosol | 6.2.1.3 | - | -
b-ketoacyl synthetase (n-C16:1) | 13 NADPH + Acetyl-CoA + 19 H+ + 7 Malonyl-CoA → 6 H2O + 13 NADP + 8 CoA + 7 CO2 + hexadecenoate | cytosol | 2.3.1.41 | - | -
fatty-acid-CoA ligase (hexadecenoate transport via vectoral Co-A coupling) | ATP + CoA + H+ + hexadecenoate → PPi + AMP + Hexadecenoyl-CoA | cytosol | 6.2.1.3 | - | -
b-ketoacyl synthetase (Iso-C17:1) | 11 NADPH + 16 H+ + 6 Malonyl-CoA + Isovaleryl-CoA ⇌ 5 H2O + 11 NADP + 7 CoA + 6 CO2 + Fatty acid (Iso-C17:1) | cytosol | 2.3.1.41 | - | -
fatty-acid--CoA ligase (Iso-C17:1) | ATP + CoA + Fatty acid (Iso-C17:1) → PPi + AMP + Iso-C17:1 CoA | cytosol | 6.2.1.3 | - | -
Biomass_Bacteria | 54.613 H2O + 59.98 ATP + 0.001787 NAD + 4.5e-05 NADH + 0.000335 NADPH + 0.000112 NADP + 0.000168 CoA + 0.01128 NH3 + 0.000223 FAD + 0.000223 Pyridoxal phosphate + 0.000223 S-Adenosyl-L-methionine + 0.000279 Acetyl-CoA + 0.2557 L-Glutamate + 0.000223 Heme + 0.003008 Mn2+ + 0.5953 Glycine + 0.003008 Zn2+ + 0.4991 L-Alanine + 0.2091 GTP + 0.3334 L-Lysine + 0.2342 L-Aspartate + 0.000223 GSH + 0.00376 Sulfate + 0.2874 L-Arginine + 0.1298 CTP + 0.2557 L-Glutamine + 0.2097 L-Serine + 0.000223 TPP + 0.003008 Cu2+ + 0.1493 L-Methionine + 0.1401 UTP + 0.004512 Ca2+ + 0.05523 L-Tryptophan + 0.18 L-Phenylalanine + 0.134 L-Tyrosine + 3.1e-05 Malonyl-CoA + 9.8e-05 Succinyl-CoA + 0.08899 L-Cysteine + 0.000223 Tetrahydrofolate + 0.004512 Cl- + 0.4378 L-Leucine + 0.02481 dATP + 0.03327 Putrescine + 0.0921 L-Histidine + 0.000223 5-10-Methylenetetrahydrofolate + 0.2148 L-Proline + 0.2342 L-Asparagine + 0.003008 Co2+ + 0.4119 L-Valine + 0.2465 L-Threonine + 0.000223 10-Formyltetrahydrofolate + 0.000223 Chorismate + 0.000223 Riboflavin + 0.02561 dGTP + 0.007519 Mg + 0.006744 Spermidine + 0.2823 L-Isoleucine + 0.000223 5-Methyltetrahydrofolate + 0.02561 dCTP + 0.02481 TTP + 0.000223 Siroheme + 5.5e-05 Bactoprenyl diphosphate + 0.006767 Fe2+ + 0.006767 fe3 + 0.001345 two linked disacharide tripeptide murein units (uncrosslinked, middle of chain) + 0.000605 two disacharide linked murein units, tripeptide crosslinked tetrapeptide (A2pm->D-ala) (middle of chain) + 0.005381 two linked disacharide tetrapeptide murein units (uncrosslinked, middle of chain) + 0.005448 two disacharide linked murein units, tetrapeptide corsslinked tetrapeptide (A2pm->D-ala) (middle of chain) + 0.000673 three disacharide linked murein units (tetrapeptide crosslinked tetrapeptide (A2pm->D-ala) & tetrapeptide corsslinked tetrapeptide (A2pm->D-ala)) (middle of chain) → 59.81 ADP + 58.8062 Phosphate + 0.7498 PPi + 59.81 H+ + Biomass | cytosol | - | - | -
biotin-carboxyl-carrier-protein:carbon-dioxide ligase (ADP-forming) | ATP + H2CO3 + Holo-[carboxylase] ⇌ ADP + Phosphate + H+ + Carboxybiotin-carboxyl-carrier protein | cytosol | 6.3.4.14 | - | -
D-glucose O-acetyltransferase | Acetyl-CoA + D-Glucose → CoA + 6-Acetyl-D-glucose | cytosol | 2.3.1.79 | - | -
glycine-cleavage complex (lipoamide), mitochondrial | Glycine + H+ + Lipoamide ⇌ CO2 + S-aminomethyldihydrolipoamide | cytosol | 1.4.4.2 | - | -
glycine-cleavage system (lipoamide) irreversible, mitochondrial | Tetrahydrofolate + S-aminomethyldihydrolipoamide ⇌ NH3 + 5-10-Methylenetetrahydrofolate + Dihydrolipoamide | cytosol | 2.1.2.10 | - | -
5-Methyltetrahyfrofolate:(acceptor) oxidoreductase | 5-10-Methylenetetrahydrofolate + FADH2 ⇌ FAD + 5-Methyltetrahydrofolate | cytosol | 1.5.1.20, 1.7.99.5 | - | -
5,10-Methylenetetrahydrofolate:tRNA-UpsiC | 5-10-Methylenetetrahydrofolate + FADH2 + tRNA UpsiC → FAD + Tetrahydrofolate + tRNA TpsiC | cytosol | 2.1.1.74 | - | -
5,6,7,8-Tetrahydrofolate:NAD+ oxidoreductase | NAD + Tetrahydrofolate → NADH + 3 H+ + Folate | cytosol | 1.5.1.3 | - | -
5,6,7,8-Tetrahydrofolate:NADP+ oxidoreductase | NADP + Tetrahydrofolate → NADPH + 3 H+ + Folate | cytosol | 1.5.1.3 | - | -
TMDSf | 5-10-Methylenetetrahydrofolate + dUMP + FMNH2 ⇌ FMN + Tetrahydrofolate + dTMP | cytosol | 2.1.1.45 | - | -
PDH2 | CoA + Pyruvate + FMN + H+ → CO2 + Acetyl-CoA + FMNH2 | cytosol | 1.2.7.1 | - | -
Dihydrolipoamide:NAD+ oxidoreductase | NAD + Dihydrolipoamide ⇌ NADH + H+ + Lipoamide | cytosol | 1.8.1.4 | - | -
thiazole phosphate synthesis (xylulose 5-phosphate), yeast-specific | Glycine + H+ + L-Cysteine + D-Xylulose5-phosphate + O-Acetyl-L-homoserine → 3 H2O + CO2 + NH3 + Pyruvate + Acetate + GABA + 4-Methyl-5--2-phosphoethyl-thiazole | cytosol | - | - | -
N5-(L-1-carboxyethyl)-L-ornithine:NADP+ oxidoreductase | NADPH + Pyruvate + Ornithine + H+ → H2O + NADP + N5-(L-1-Carboxyethyl)-L-ornithine | cytosol | 1.5.1.24 | - | -
2-Acetolactate pyruvate-lyase (carboxylating) | TPP + ALCTT ⇌ Pyruvate + 2-Hydroxyethyl-ThPP | cytosol | 2.2.1.6 | - | -
rxn05938 | CoA + Pyruvate + Oxidizedferredoxin → CO2 + Acetyl-CoA + H+ + Reducedferredoxin | cytosol | 1.2.7.1 | - | -
Ferredoxin:NADP+ oxidoreductase | NADP + H+ + Reducedferredoxin ⇌ NADPH + Oxidizedferredoxin | cytosol | 1.18.1.2 | - | -
Reduced ferredoxin:H+ oxidoreductase | 2 Oxidizedferredoxin + H2 → 2 H+ + 2 Reducedferredoxin | cytosol | 1.12.7.2 | - | -
2-oxoglutarate synthase (rev) | CO2 + H+ + Succinyl-CoA + Reducedferredoxin ⇌ CoA + 2-Oxoglutarate + Oxidizedferredoxin | cytosol | 1.2.7.3 | - | -
4-Hydroxy-L-glutamate:2-oxoglutarate aminotransferase | 2-Oxoglutarate + 4-Hydroxy-L-glutamate ⇌ L-Glutamate + 4-Hydroxy-2-oxoglutarate | cytosol | 2.6.1.23, 2.6.1.1 | - | -
10-Formyltetrahydrofolate:L-glutamate ligase (ADP-forming) | ATP + L-Glutamate + 10-Formyltetrahydrofolate → ADP + Phosphate + H+ + 10-Formyl-THF-L-glutamate | cytosol | 6.3.2.12, 6.3.2.17 | - | -
10-Formyltetrahydrofolyl L-glutamate:L-glutamate gamma-ligase | ATP + L-Glutamate + 10-Formyl-THF-L-glutamate → ADP + Phosphate + H+ + 10-Formyl-THF-polyglutamate | cytosol | 6.3.2.17 | - | -
2-oxobutanoate:ferredoxin 2-oxidoreductase (CoA-propionylating) | CoA + 2-Oxobutyrate + Oxidizedferredoxin ⇌ CO2 + H+ + Propionyl-CoA + Reducedferredoxin | cytosol | 1.2.7.1, 1.2.7.2 | - | -
rxn90004 | Pyruvate + dCTP ⇌ Phosphoenolpyruvate + dCDP | cytosol | 2.7.1.40 | - | -
CTP:pyruvate O2-phosphotransferase | Phosphoenolpyruvate + CDP → Pyruvate + CTP | cytosol | 2.7.1.40 | - | -
rxn90005 | Pyruvate + TTP ⇌ Phosphoenolpyruvate + dTDP | cytosol | 2.7.1.40 | - | -
UTP:pyruvate O2-phosphotransferase | UDP + Phosphoenolpyruvate → Pyruvate + UTP | cytosol | 2.7.1.40 | - | -
UDP-N-acetylglucosamine diphosphorylase | UTP + N-Acetyl-D-glucosamine1-phosphate ⇌ PPi + UDP-N-acetyl-D-galactosamine | cytosol | 2.7.7.23 | - | -
UDP-N-acetyl-D-galactosamine pyrophosphohydrolase (periplasm) | H2O + UDP-N-acetyl-D-galactosamine → UMP + N-Acetyl-D-galactosamine 1-phosphate | cytosol | 3.6.1.45 | - | -
UDPMurAc(oyl-L-Ala-D-gamma-Glu-L-Lys-D-Ala-D-Ala):undecaprenyl- | Undecaprenylphosphate + UDP-N-acetylmuramoyl-L-alanyl-D-glutamyl-L-lysyl-D-alanyl-D-alanine ⇌ UMP + N-acetylmuramoyl-L-alanyl-D-glutamyl-L-lysyl-D-alanyl-D-alanine-diphosphoundecaprenol | cytosol | 2.7.8.13 | - | -
UDP-N-acetylglucosamine-N-acetylmuramyl-(pentapeptide)pyrophosphoryl-undecaprenol N-acetylglucosamine transferase | UDP-N-acetylglucosamine + N-acetylmuramoyl-L-alanyl-D-glutamyl-L-lysyl-D-alanyl-D-alanine-diphosphoundecaprenol ⇌ UDP + Undecaprenyl-diphospho-N-acetylmuramoyl-(N-acetylglucosamine)-L-alanyl-D-glutamyl-L-lysyl-D-alanyl-D-alanine | cytosol | 2.4.1.227 | - | -
Undecaprenyl-diphospho-N-acetylmuramoyl-(N-acetylglucosamine)- | ATP + NH3 + Undecaprenyl-diphospho-N-acetylmuramoyl-(N-acetylglucosamine)-L-alanyl-D-glutamyl-L-lysyl-D-alanyl-D-alanine → ADP + Phosphate + H+ + Undecaprenyl-diphospho-N-acetylmuramoyl-(N-acetylglucosamine)-L-alanyl-D-glutaminyl-L-lysyl-D-alanyl-D-alanine | cytosol | 6.3.1.2 | - | -
ITP:pyruvate O2-phosphotransferase | Phosphoenolpyruvate + IDP → Pyruvate + ITP | cytosol | 2.7.1.40 | - | -
adentylate kinase (ITP) | AMP + ITP ⇌ ADP + IDP | cytosol | 2.7.4.3 | - | -
CTP:N-acylneuraminate cytidylyltransferase | CTP + N-Acylneuraminate → PPi + CMP-N-acylneuraminate | cytosol | 2.7.7.43 | - | -
CDP-diacylglycerol synthetase (n-C12:0) | CTP + 1,2-didodecanoyl-sn-glycerol 3-phosphate ⇌ PPi + CDP-1,2-didodecanoylglycerol | cytosol | 2.7.7.41 | - | -
Phosphatidylglycerol synthase (n-C12:0) | Glycerol-3-phosphate + CDP-1,2-didodecanoylglycerol ⇌ CMP + Phosphatidylglycerophosphate didodecanoyl | cytosol | 2.7.8.5 | - | -
CDP-diacylglycerol synthetase (n-C14:0) | CTP + 1,2-ditetradecanoyl-sn-glycerol 3-phosphate ⇌ PPi + CDP-1,2-ditetradecanoylglycerol | cytosol | 2.7.7.41 | - | -
Phosphatidylglycerol synthase (n-C14:0) | Glycerol-3-phosphate + CDP-1,2-ditetradecanoylglycerol ⇌ CMP + Phosphatidylglycerophosphate ditetradecanoyl | cytosol | 2.7.8.5 | - | -
CDP-diacylglycerol synthetase (n-C14:1) | CTP + 1,2-ditetradec-7-enoyl-sn-glycerol 3-phosphate ⇌ PPi + CDP-1,2-ditetradec-7-enoylglycerol | cytosol | 2.7.7.41 | - | -
Phosphatidylglycerol synthase (n-C14:1) | Glycerol-3-phosphate + CDP-1,2-ditetradec-7-enoylglycerol ⇌ CMP + Phosphatidylglycerophosphate ditetradec-7-enoyl | cytosol | 2.7.8.5 | - | -
CDP-diacylglycerol synthetase (n-C16:0) | CTP + 1,2-dihexadecanoyl-sn-glycerol 3-phosphate ⇌ PPi + CDP-1,2-dihexadecanoylglycerol | cytosol | 2.7.7.41 | - | -
Phosphatidylglycerol synthase (n-C16:0) | Glycerol-3-phosphate + CDP-1,2-dihexadecanoylglycerol → CMP + Phosphatidylglycerophosphate dihexadecanoyl | cytosol | 2.7.8.5 | - | -
CDP-diacylglycerol synthetase (n-C16:1) | CTP + 1,2-dihexadec-9-enoyl-sn-glycerol 3-phosphate ⇌ PPi + CDP-1,2-dihexadec-9-enoylglycerol | cytosol | 2.7.7.41 | - | -
Phosphatidylglycerol synthase (n-C16:1) | Glycerol-3-phosphate + CDP-1,2-dihexadec-9-enoylglycerol ⇌ CMP + Phosphatidylglycerophosphate dihexadec-9-enoyl | cytosol | 2.7.8.5 | - | -
CDP-diacylglycerol synthetase (n-C18:1) | CTP + 1,2-dioctadec-11-enoyl-sn-glycerol 3-phosphate ⇌ PPi + CDP-1,2-dioctadec-11-enoylglycerol | cytosol | 2.7.7.41 | - | -
Phosphatidylglycerol synthase (n-C18:1) | Glycerol-3-phosphate + CDP-1,2-dioctadec-11-enoylglycerol ⇌ CMP + Phosphatidylglycerophosphate dioctadec-11-enoyl | cytosol | 2.7.8.5 | - | -
ribonucleoside-triphosphate reductase (CTP) (flavodoxin) | CTP + flavodoxin (reduced) ⇌ H2O + dCTP + flavodoxin (oxidized) | cytosol | - | - | -
flavodoxin reductase (NADPH) | NADPH + H+ + flavodoxin (oxidized) ⇌ NADP + flavodoxin (reduced) | cytosol | 1.18.1.2 | - | -
ribonucleoside-triphosphate reductase (ATP) (flavodoxin) | ATP + flavodoxin (reduced) ⇌ H2O + dATP + flavodoxin (oxidized) | cytosol | - | - | -
rxn90003 | H+ + dATP + 3-Phosphoglycerate ⇌ dADP + 1,3-Bisphospho-D-glycerate | cytosol | 2.7.2.3 | - | -
rxn90002 | H+ + 3-Phosphoglycerate + dGTP ⇌ 1,3-Bisphospho-D-glycerate + dGDP | cytosol | 2.7.2.3 | - | -
phosphopantothenate-cysteine ligase | CTP + L-Cysteine + 4-phosphopantothenate → Phosphate + H+ + CDP + (R)-4'-Phosphopantothenoyl-L-cysteine | cytosol | 6.3.2.5 | - | -
(S)-2-Aceto-2-hydroxybutanoate pyruvate-lyase (carboxylating) | 2-Oxobutyrate + 2-Hydroxyethyl-ThPP → TPP + 2-Aceto-2-hydroxybutanoate | cytosol | 2.2.1.6 | - | -
D-xylulose-5-phosphate:thiamin diphosphate | TPP + D-Xylulose5-phosphate ⇌ Glyceraldehyde3-phosphate + 2-(1,2-Dihydroxyethyl)-TPP | cytosol | 2.2.1.1, 2.2.1.3 | - | -
D-Sedoheptulose-7-phosphate:thiamin diphosphate | TPP + Sedoheptulose7-phosphate ⇌ ribose-5-phosphate + 2-(1,2-Dihydroxyethyl)-TPP | cytosol | 2.2.1.1 | - | -
thiamin diphosphatase, extracellular | 2 H2O + TPP → 2 Phosphate + 2 H+ + Thiamin | cytosol | 3.1.3.2 | - | -
ATP:D-fructose 6-phosphotransferase | ATP + D-Fructose → ADP + D-fructose-6-phosphate | cytosol | 2.7.1.1, 2.7.1.4 | - | -
Pyrophosphate:D-fructose-6-phosphate 1-phosphotransferase | PPi + D-fructose-6-phosphate → Phosphate + H+ + D-fructose-1,6-bisphosphate | cytosol | 2.7.1.90 | - | -
D-Glucose-6-phosphate ketol-isomerase | D-glucose-6-phosphate ⇌ D-fructose-6-phosphate | cytosol | 5.3.1.9 | - | -
D-Mannose-6-phosphate ketol-isomerase | D-mannose-6-phosphate ⇌ D-fructose-6-phosphate | cytosol | 5.3.1.8 | - | -
trans-1,2-dihydrobenzene-1,2-diol:NADP+ oxidoreductase | NADP + trans-1,2-Dihydrobenzene-1,2-diol → NADPH + H+ + Catechol | cytosol | 1.3.1.20 | - | -
Glycerone phosphate phosphohydrolase (alkaline optimum) | H2O + Glycerone-phosphate → Phosphate + H+ + Glycerone | cytosol | 3.1.3.1 | - | -
Dethiobiotin:sulfur sulfurtransferase | 2 S + Dethiobiotin → BIOT + H2S | cytosol | 2.8.1.6 | - | -
Biotin:apo-[acetyl-CoA:carbondioxide ligase (ADP-forming)] ligase | ATP + H+ + BIOT + Apo-[acetyl-CoA carboxylase] → PPi + AMP + Holo-[acetyl-CoA carboxylase] | cytosol | 6.3.4.15 | - | -
protein N6-(octanoyl)lysine:sulfur sulfurtransferase | 2 S-Adenosyl-L-methionine + 2 H2S + Protein N6-(octanoyl)lysine → 2 L-Methionine + 2 5'-Deoxyadenosine + Protein N6-(lipoyl)lysine | cytosol | 2.8.1.8 | - | -
Formate acetyltransferase-glycine | S-Adenosyl-L-methionine + Dihydroflavodoxin + [Formate C-acetyltransferase]-glycine ⇌ L-Methionine + 5'-Deoxyadenosine + Flavodoxin semiquinone + [Formate C-acetyltransferase]-glycin-2-yl radical | cytosol | 1.97.1.4 | - | -
S-(5-deoxy-D-ribos-5-yl)-L-homocysteine homocysteine-lyase | H2O + S-Ribosylhomocysteine → D-Ribose + Homocysteine | cytosol | 4.4.1.21 | - | -
N-Acyl-O-acetylneuraminate O-acetylesterase | H2O + N-Acetyl-O-acetylneuraminate → Acetate + H+ + Neu5Ac | cytosol | 3.1.1.53 | - | -
Pyrimidine-5'-nucleotide phosphoribo(deoxyribo)hydrolase | H2O + Pyrimidine 5'-nucleotide → 3 H+ + ribose-5-phosphate + Pyrimidine | cytosol | 3.2.2.10 | - | -
Purine nucleoside:orthophosphate ribosyltransferase | Phosphate + H+ + Nebularine ⇌ Purine + Ribose 1-phosphate | cytosol | 2.4.2.1 | - | -
2-Acyl-sn-glycero-3-phosphocholine acylhydrolase | H2O + 3-Lysolecithin → Carboxylic acid + H+ + Glycerophosphocholine | cytosol | 3.1.1.5 | - | -
D-O-Phosphoserine phosphohydrolase | H2O + D-O-Phosphoserine → Phosphate + H+ + D-Serine | cytosol | 3.1.3.3 | - | -
dTDPglucose 4-epimerase | dTDPglucose ⇌ dTDP-galactose | cytosol | 5.1.3.2 | - | -
2-Acetolactate methylmutase | 2-Oxo-3-hydroxyisovalerate → ALCTT | cytosol | 5.4.99.3, 1.1.1.86 | - | -
3'-Ribonucleotide phosphohydrolase | H2O + 3'-Ribonucleotide → Phosphate + H+ + Ribonucleoside | cytosol | 3.1.3.6 | - | -
Nucleoside-2',3'-cyclic-phosphate 3'-nucleotidohydrolase | H2O + 2',3'-Cyclic nucleotide → Nucleoside 3'-phosphate | cytosol | 3.1.4.16 | - | -
N-Acetylmuramoyl-Ala amidohydrolase | H2O + N-Acetylmuramoyl-Ala ⇌ L-Alanine + N-Acetyl-D-muramoate | cytosol | 3.5.1.28 | - | -
N-Acetylmuramoyl-Ala amidohydrolase | H2O + N-Acetylmuramoyl-Ala ⇌ L-Alanine + N-Acetylmuramate | cytosol | 3.5.1.28 | - | -
Trihexosylceramide N-acetylhexosaminohydrolase | H2O + Globoside → N-Acetyl-D-chondrosamine + Trihexosylceramide | cytosol | 3.2.1.52 | - | -
3-Phospho-D-erythronate hydro-lyase | 3-Phospho-D-erythronate ⇌ H2O + Phosphoenol-4-deoxy-3-tetrulosonate | cytosol | 4.2.1.11 | - | -
(S)-4-Amino-5-oxopentanoate:NADP+ 5-oxidoreductase | NADP + Phosphate + L-Glutamate1-semialdehyde ⇌ NADPH + L-Glutamyl 1-phosphate | cytosol | 1.2.1.41 | - | -
Glycoprotein-N-acetyl-D-glucosaminyl-phospho-D-mannose | H2O + Glycoprotein N-acetyl-D-glucosaminyl-phospho-D-mannose → N-Acetyl-D-glucosamine + Glycoprotein phospho-D-mannose | cytosol | 3.1.4.45 | - | -
1-(1-Alkenyl)-sn-glycero-3-phosphocholine acylhydrolase | H2O + 1-Alkenylglycerophosphocholine → H+ + Glycerophosphocholine + Alkenate | cytosol | 3.1.1.5 | - | -
ATP:L-methione S-adenosyltransferase | H2O + ATP + Selenomethionine ⇌ Phosphate + PPi + Se-Adenosylselenomethionine | cytosol | 2.5.1.6 | - | -
rxn03282 | NAD + 5beta-Cholestane-3alpha,7alpha,26-triol ⇌ NADH + H+ + 3alpha,7alpha-Dihydroxy-5beta-cholestan-26-al | cytosol | 1.1.1.1 | - | -
Selenocystathionine Lysteine-lyase (deaminating) | H2O + Selenocystathionine ⇌ NH3 + 2-Oxobutyrate + Selenocysteine | cytosol | 4.4.1.1 | - | -
Se-Adenosylselenohomocysteine hydrolase | H2O + Se-Adenosylselenohomocysteine ⇌ Adenosine + Selenohomocysteine | cytosol | 3.3.1.1 | - | -
Undecaprenyl-diphospho-N-acetylmuramoyl-(N-acetylglucosamine)- | ATP + NH3 + Undecaprenyl-diphospho-N-acetylmuramoyl--N-acetylglucosamine-L-ala-D-glu-meso-2-6-diaminopimeloyl-D-ala-D-ala → ADP + Phosphate + H+ + Undecaprenyl-diphospho-N-acetylmuramoyl-(N-acetylglucosamine)-L-alanyl-D-glutaminyl-meso-2,6-diaminopimeloyl-D-alanyl-D-alanine | cytosol | 6.3.1.2 | - | -
Acylneuraminyl hydrolase | H2O + GQ1 → Neu5Ac + GT1b | cytosol | 3.2.1.18 | - | -
rxn03467 | H2O + GT1b → Neu5Ac + GD1b | cytosol | 3.2.1.18 | - | -
rxn03548 | trans-3-Chloro-2-propene-1-ol → 2 H+ + 3-Chloroallyl aldehyde | cytosol | 1.1.1.1 | - | -
rxn03549 | cis-3-Chloro-2-propene-1-ol → 2 H+ + 3-Chloroallyl aldehyde | cytosol | 1.1.1.1 | - | -
trans-hexaprenyltranstransferase | Isopentenyldiphosphate + all-trans-Hexaprenyl diphosphate → PPi + all-trans-Heptaprenyl diphosphate | cytosol | 2.5.1.30 | - | -
rxn12008 | Isopentenyldiphosphate + all-trans-Heptaprenyl diphosphate → PPi + Farnesylfarnesylgeraniol | cytosol | 2.5.1.- | - | -
(E)-octaprenyl-diphosphate:isopentenyl-diphosphate | Isopentenyldiphosphate + Farnesylfarnesylgeraniol → PPi + Solanesyl diphosphate | cytosol | 2.5.1.11 | - | -
(E)-nonaprenyl-diphosphate:isopentenyl-diphosphatenonaprenyltranstransferase | Isopentenyldiphosphate + Solanesyl diphosphate → PPi + all trans Decaprenyl diphosphate | cytosol | 2.5.1.- | - | -
di-trans,poly-cis-decaprenyl-diphosphate:isopentenyl-diphosphate | Isopentenyldiphosphate + all trans Decaprenyl diphosphate → PPi + Bactoprenyl diphosphate | cytosol | 2.5.1.31 | - | -
murein polymerizing transglycosylase 2 (three linked units) | Undecaprenyl-diphospho-N-acetylmuramoyl--N-acetylglucosamine-L-ala-D-glu-meso-2-6-diaminopimeloyl-D-ala-D-ala + two linked disacharide pentapeptide murein units (uncrosslinked, middle of chain) ⇌ Bactoprenyl diphosphate + three linked disacharide pentapeptide murein units (uncrosslinked, middle of chain) | cytosol | - | - | -
murein crosslinking transpeptidase 1A:(A2pm->D-ala) (periplasm) | three linked disacharide pentapeptide murein units (uncrosslinked, middle of chain) ⇌ 2 D-Alanine + three disacharide linked murein units (pentapeptide crosslinked tetrapeptide (A2pm->D-ala) tetrapeptide corsslinked tetrapeptide (A2pm->D-ala)) (middle of chain) | cytosol | - | - | -
murein D,D-carboxypeptidase (murein5px4p) (periplasm) | H2O + two disacharide linked murein units, pentapeptide crosslinked tetrapeptide (A2pm->D-ala) (middle of chain) ⇌ D-Alanine + two disacharide linked murein units, tetrapeptide corsslinked tetrapeptide (A2pm->D-ala) (middle of chain) | cytosol | 3.4.16.4 | - | -
murein D,D-carboxypeptidase (murein5px4px4p) (periplasm) | H2O + three disacharide linked murein units (pentapeptide crosslinked tetrapeptide (A2pm->D-ala) tetrapeptide corsslinked tetrapeptide (A2pm->D-ala)) (middle of chain) ⇌ D-Alanine + three disacharide linked murein units (tetrapeptide crosslinked tetrapeptide (A2pm->D-ala) & tetrapeptide corsslinked tetrapeptide (A2pm->D-ala)) (middle of chain) | cytosol | 3.4.16.4 | - | -
murein D,D-carboxypeptidase (murein5p5p) (periplasm) | H2O + two linked disacharide pentapeptide murein units (uncrosslinked, middle of chain) ⇌ D-Alanine + two linked disacharide pentapeptide and tetrapeptide murein units (uncrosslinked, middle of chain) | cytosol | 3.4.16.4 | - | -
murein D,D-carboxypeptidase (murein5p4p) (periplasm) | H2O + two linked disacharide pentapeptide and tetrapeptide murein units (uncrosslinked, middle of chain) ⇌ D-Alanine + two linked disacharide tetrapeptide murein units (uncrosslinked, middle of chain) | cytosol | 3.4.16.4 | - | -
murein D,D-carboxypeptidase (murein5p3p) (periplasm) | H2O + two linked disacharide pentapeptide and tripeptide murein units (uncrosslinked, middle of chain) ⇌ D-Alanine + two linked disacharide tetrapeptide and tripeptide murein units (uncrosslinked, middle of chain) | cytosol | 3.4.16.4 | - | -
murein L,D-carboxypeptidase (murein4p4p) (periplasm) | H2O + two linked disacharide tetrapeptide murein units (uncrosslinked, middle of chain) ⇌ D-Alanine + two linked disacharide tetrapeptide and tripeptide murein units (uncrosslinked, middle of chain) | cytosol | 3.4.17.13 | - | -
murein L,D-carboxypeptidase (murein4p3p) (periplasm) | H2O + two linked disacharide tetrapeptide and tripeptide murein units (uncrosslinked, middle of chain) ⇌ D-Alanine + two linked disacharide tripeptide murein units (uncrosslinked, middle of chain) | cytosol | 3.4.17.13 | - | -
D-alanine-poly(phosphoribitol) ligase | 45 ATP + 45 D-Alanine + Prenol-45n teichoic acid → 45 PPi + 45 AMP + Prenol-45n teichoic acid-alanine substituted | cytosol | 6.1.1.13 | - | -
murein D,D-endopeptidase (murein5px4p) (periplasm) | H2O + two disacharide linked murein units, pentapeptide crosslinked tetrapeptide (A2pm->D-ala) (middle of chain) ⇌ two linked disacharide pentapeptide and tetrapeptide murein units (uncrosslinked, middle of chain) | cytosol | - | - | -
ATP:5-dehydro-2-deoxy-D-gluconate 6-phosphotransferase | ATP + DKH ⇌ ADP + DKHP | cytosol | 2.7.1.92 | - | -
L-iditol:NAD+ 2-oxidoreductase | NADH + H+ + L-Sorbose → NAD + L-Iditol | cytosol | 1.1.1.14 | - | -
CoA:NADP+ oxidoreductase | NADPH + H+ + CoA-disulfide → NADP + 2 CoA | cytosol | 1.8.1.14 | - | -
5'-ribonucleotide phosphohydrolase | H2O + 5'-Ribonucleotide → Phosphate + H+ + Ribonucleoside | cytosol | 3.1.3.5 | - | -
cysteine synthase (Thiosulfate) | H2S2O3 + O-Acetyl-L-serine + trdrd → Acetate + Sulfite + L-Cysteine + trdox | cytosol | 4.2.99.8, 2.5.1.47, 2.5.1.49 | - | -
Chloride:hydrogen-peroxide oxidoreductase | H2O2 + 2 Cl- + 2 RH ⇌ 2 H2O + 2 RCl | cytosol | 1.11.1.10 | - | -
chloride:hydrogen-peroxide oxidoreductase | H2O2 + Cl- + RH ⇌ 2 H2O + RCl | cytosol | 1.11.1.10 | - | -
Secondary_alcohol:NAD+ oxidoreductase | NADH + H+ + Ketone → NAD + Secondary alcohol | cytosol | 1.1.1.1 | - | -
Orthophosphoric-monoester phosphohydrolase (alkaline optimum) | H2O + Phosphate monoester → Phosphate + Alcohol + H+ | cytosol | 3.1.3.1, 3.1.3.2 | - | -
Dethiobiotin:sulfur sulfurtransferase | 2 S-Adenosyl-L-methionine + S + Dethiobiotin → 2 L-Methionine + BIOT + 2 5'-Deoxyadenosine | cytosol | 2.8.1.6 | - | -
L-Histidinal:NAD+ oxidoreductase | 2 NADH + H+ + L-Histidine → H2O + 2 NAD + L-Histidinal | cytosol | 1.1.1.23 | - | -
2-Lysophosphatidylcholine acylhydrolase | 2 H2O + Lecithin → 2 Carboxylic acid + 2 H+ + Glycerophosphocholine | cytosol | 3.1.1.5 | - | -